sucrose degradation II (sucrose synthase) in Klebsiella oxytoca
Subsystem of Klebsiella_oxytoca_Metacyc (JunGeng/Microbiota-D3), a genome-scale metabolic model of Klebsiella oxytoca. It holds 4 reactions and 11 genes.

- alpha-D-glucopyranose 1-phosphate + H+ + UTP <=> UDP-alpha-D-glucose + diphosphate in the system. UTP-glucose-1-phosphate uridylyltransferase;UTP--glucose-1-phosphate uridylyltransferase;UDP-glucose pyrophosphorylase;UTPmdashglucose-1-phosphate uridylyltransferase;UTP:glucose-1-phosphate uridylyltransferase;UDP-galactose/glucose pyrophosphorylase;UDP-D-glucose pyrophosphorylase (EC 2.7.7.64, 2.7.7.9), encoded by WP_025108234.1 or WP_142988955.1. PMID 16829585.
- ATP + beta-D-fructofuranose => ADP + beta-D-fructofuranose 6-phosphate + H+ in the system. fructokinase;ATP:D-fructose 6-phosphotransferase;manno(fructo)kinase (EC 2.7.1.4), encoded by WP_003029584.1 or WP_025106272.1 or WP_025107095.1 or WP_032751860.1 or WP_047723018.1 or WP_047724322.1.
- D-glucose-6-phosphate <=> beta-D-fructofuranose 6-phosphate in the system. phosphohexose isomerase;phosphoglucose isomerase;glucose-6-phosphate isomerase;Glucose-6-phosphate isomerase;glucose 6-phosphate isomerase (EC 5.3.1.9), encoded by WP_047722736.1.
- alpha-D-glucopyranose 1-phosphate <=> D-glucose-6-phosphate in the system. phosphoglucomutase;alpha-phosphoglucomutase (EC 5.4.2.2), encoded by WP_004197675.1 or WP_014228422.1.